Teichoic acid biosynthesis - Vibrio sp. J383
KEGG pathway viz00552
Organism: Vibrio sp. J383 (Prokaryotes > Bacteria > other Gammaproteobacteria > Vibrio)
Derived from the reference map by orthology, which does not show that the pathway is active here.
Only part of this genome's gene assignments is listed here.
Class: Metabolism > Glycan biosynthesis and metabolism

Teichoic acids (TAs) are a class of cell surface glycopolymers found in the cell wall of Gram-positive bacteria. They are anionic polymers consisting of glycerol phosphate (GroP) or ribitol phosphate (RboP) repeat units linked by phosphodiester bonds. There are two types of teichoic acids: wall teichoic acid (WTA), which is attached to peptidoglycan by a disaccharide linkage unit, and lipoteichoic acid (LTA), which is attached to the plasma membrane by the Glc-DAG anchor. The repat units of both WTA and LTA may further be modified by glycosyl residues and/or D-alanine esters, generating structural variations.

## Reactions
  UDP-N-acetyl-D-glucosamine + di-trans,poly-cis-Undecaprenyl phosphate => N-Acetyl-alpha-D-glucosaminyl-diphospho-ditrans,octacis-undecaprenol. UDP-N-acetyl-D-glucosamine + di-trans,poly-cis-Undecaprenyl phosphate <=> N-Acetyl-alpha-D-glucosaminyl-diphospho-ditrans,octacis-undecaprenol + UMP (R12859, EC 2.7.8.33). Catalysed by UDP-GlcNAc:undecaprenyl-phosphate/decaprenyl-phosphate GlcNAc-1-phosphate transferase: wecA (M4S28_02385).
